MGYG000318321.gff (ParkinsonLab/ChickenGIT_modeling): S-(6-hydroxy-4-methylhexan-4-yl)-L-cysteinylglycine degradation
Organism: an organism or community that the file does not name
7 reactions and 1 gene.

1. L-Cysteine hydrogen-sulfide-lyase (deaminating; pyruvate-forming), EC 4.4.1.1, 4.2.1.15
   H2O + L-Cysteine → Pyruvate + H+ + NH3 + H2S  (cytosol)
   Genes: MGYG000318321_18_3402_2170

2. L-Cystine L-Cysteine-lyase (deaminating), EC 4.4.1.1, 4.2.1.15
   H2O + L-Cystine ⇌ Pyruvate + NH3 + Thiocysteine  (cytosol)
   Genes: MGYG000318321_18_3402_2170

3. Cystathionine L-homocysteine-lyase (deaminating), EC 4.4.1.13, 4.4.1.6, 4.4.1.8
   H2O + Cystathionine → Pyruvate + NH3 + Homocysteine  (cytosol)
   Genes: MGYG000318321_18_3402_2170

4. Selenocystathionine L-homocysteine-lyase (deaminating), EC 4.4.1.13, 4.4.1.6, 4.4.1.8
   H2O + Selenocystathionine → Pyruvate + NH3 + Selenohomocysteine  (cytosol)
   Genes: MGYG000318321_18_3402_2170

5. S-Alkyl-L-cysteine alkylthiol-lyase (deaminating), EC 4.4.1.13, 4.4.1.6, 4.4.1.8
   H+ + H2O + S-Alkyl-L-cysteine → Pyruvate + NH3 + Alkyl thiol  (cytosol)
   Genes: MGYG000318321_18_3402_2170

6. RS-CH2-CH(NH3+)COO- thiol-lyase (deaminating), EC 4.4.1.13, 4.4.1.6, 4.4.1.8
   H+ + H2O + S-Aryl-L-cysteine → Pyruvate + NH3 + RSH  (cytosol)
   Genes: MGYG000318321_18_3402_2170

7. L-cystathionine L-homocysteine-lyase (deaminating; pyruvate-forming), EC 4.4.1.13, 4.4.1.6, 4.4.1.8
   H2O + (2R)-2-azaniumyl-4-{[(2R)-2-azaniumyl-2-carboxylatoethyl]sulfanyl}butanoate → Pyruvate + NH3 + Homocysteine  (cytosol)
   Genes: MGYG000318321_18_3402_2170